Citric acid cycle in Bacteroides nov ERR1022359
Subsystem of AGORA2 Bacteroides nov ERR1022359, a genome-scale metabolic model of Bacteroides nov ERR1022359, version 2.01. It holds 16 reactions and 13 genes.

1. aconitase (half-reaction A, Citrate hydro-lyase), EC 4.2.1.3
   Citrate <-> cis-Aconitate + H2O  (cytosol)
   Genes: ERR1022359.contigs.RAST.CDS.535 and unknown gene

2. aconitase (half-reaction B, Isocitrate hydro-lyase), EC 4.2.1.3
   cis-Aconitate + H2O <-> Isocitrate  (cytosol)
   Genes: unknown gene and ERR1022359.contigs.RAST.CDS.535

3. isocitrate dehydrogenase NAD, EC 1.1.1.41
   Isocitrate + NAD+ <-> 2-Oxoglutarate + CO2 + NADH  (cytosol)

4. isocitrate dehydrogenase (NADP), EC 1.1.1.42
   Isocitrate + NADP+ <-> 2-Oxoglutarate + CO2 + NADPH  (cytosol)

5. 2-oxoglutarate synthase (rev), EC 1.2.7.3
   CO2 + Reduced ferredoxin + Succinyl-CoA <-> 2-Oxoglutarate + CoA + Oxidized ferredoxin + H+  (cytosol)
   Genes: (ERR1022359.contigs.RAST.CDS.851 or ERR1022359.contigs.RAST.CDS.627) or ERR1022359.contigs.RAST.CDS.854 or (ERR1022359.contigs.RAST.CDS.853 or ERR1022359.contigs.RAST.CDS.626) or ERR1022359.contigs.RAST.CDS.850

6. Oxaloacetate synthase, reversible, EC 2.3.3.1, 2.3.3.3, 4.1.3.7
   Citrate + CoA + H+ <-> Acetyl-CoA + H2O + Oxaloacetate  (cytosol)
   Genes: ERR1022359.contigs.RAST.CDS.537

7. Malate Dehydrogenase, EC 1.1.1.299, 1.1.1.37
   L-malate + NAD+ <-> H+ + NADH + Oxaloacetate  (cytosol)
   Genes: ERR1022359.contigs.RAST.CDS.901

8. phosphoenolpyruvate carboxykinase, EC 4.1.1.49
   ATP + Oxaloacetate <-> ADP + CO2 + Phosphoenolpyruvate  (cytosol)
   Genes: ERR1022359.contigs.RAST.CDS.1666

9. succinate dehyrdogenase, EC 1.3.99.1
   FADH2 + Ubiquinone-8 <-> FAD + Ubiquinol-8  (cytosol)
   Genes: ERR1022359.contigs.RAST.CDS.252 and ERR1022359.contigs.RAST.CDS.251

10. fumarate reductase, EC 1.3.99.1
   Fumarate + Menaquinol 8 -> Menaquinone 8 + Succinate  (cytosol)
   Genes: ERR1022359.contigs.RAST.CDS.252 or (ERR1022359.contigs.RAST.CDS.252 and ERR1022359.contigs.RAST.CDS.251)

11. succinate dehydrogenase, EC 1.3.5.2
   FAD + Succinate <-> FADH2 + Fumarate  (cytosol)
   Genes: ERR1022359.contigs.RAST.CDS.251 and unknown gene and ERR1022359.contigs.RAST.CDS.252

12. fumarate reductase, EC 1.3.99.1
   2-Demethylmenaquinol 8 + Fumarate -> 2-Demethylmenaquinone 8 + Succinate  (cytosol)
   Genes: ERR1022359.contigs.RAST.CDS.252 or (ERR1022359.contigs.RAST.CDS.252 and ERR1022359.contigs.RAST.CDS.251)

13. succinate dehydrogenase (irreversible), EC 1.3.5.2
   Ubiquinone-8 + Succinate -> Fumarate + Ubiquinol-8  (cytosol)
   Genes: ERR1022359.contigs.RAST.CDS.252 or (ERR1022359.contigs.RAST.CDS.251 and ERR1022359.contigs.RAST.CDS.252)

14. fumarate reductase, EC 1.3.99.1
   Fumarate + Ubiquinol-8 -> Ubiquinone-8 + Succinate  (cytosol)

15. succinyl-CoA synthetase (ADP-forming), EC 6.2.1.5
   ATP + CoA + Succinate <-> ADP + phosphate + Succinyl-CoA  (cytosol)

16. Fumarase, EC 4.2.1.2
   Fumarate + H2O <-> L-malate  (cytosol)
   Genes: ERR1022359.contigs.RAST.CDS.843

Genes: ERR1022359.contigs.RAST.CDS.535, ERR1022359.contigs.RAST.CDS.252, ERR1022359.contigs.RAST.CDS.251, ERR1022359.contigs.RAST.CDS.843, ERR1022359.contigs.RAST.CDS.901, ERR1022359.contigs.RAST.CDS.537, ERR1022359.contigs.RAST.CDS.851, ERR1022359.contigs.RAST.CDS.627, ERR1022359.contigs.RAST.CDS.854, ERR1022359.contigs.RAST.CDS.853, ERR1022359.contigs.RAST.CDS.626, ERR1022359.contigs.RAST.CDS.850, ERR1022359.contigs.RAST.CDS.1666